Lactobacillus delbrueckii subsp. delbrueckii strain KCTC 13731 (Tjmoutinho/Lactobacillus): Valine, leucine and isoleucine degradation
Organism: Lactobacillus delbrueckii subsp. delbrueckii
4 reactions and 2 genes.
The model file names no subsystems; reactions are grouped by the subsystem or pathway that their identifiers have in BiGG, VMH, KEGG or MetaCyc, so a group may be only a fragment of its pathway.

1. L-Isoleucine:2-oxoglutarate aminotransferase, EC 2.6.1.42
   2-Oxoglutarate + L-Isoleucine <-> L-Glutamate + 3MOP  (cytosol)
   Genes: 83684_._5_._peg_._1125

2. L-Valine:2-oxoglutarate aminotransferase, EC 2.6.1.42, 2.6.1.6
   2-Oxoglutarate + L-Valine <-> L-Glutamate + 3-Methyl-2-oxobutanoate  (cytosol)
   Genes: 83684_._5_._peg_._1125

3. L-Leucine:2-oxoglutarate aminotransferase, EC 2.6.1.42, 2.6.1.6, 2.6.1.67
   2-Oxoglutarate + L-Leucine <-> L-Glutamate + 4MOP  (cytosol)
   Genes: 83684_._5_._peg_._1125

4. acetyl-CoA:propanoyl-CoA 2-C-acetyltransferase, EC 2.3.1.16, 2.3.1.9
   Acetyl-CoA + Propionyl-CoA <-> CoA + 2-Methylacetoacetyl-CoA  (cytosol)
   Genes: 83684_._5_._peg_._811

Genes: 83684_._5_._peg_._1125, 83684_._5_._peg_._811